1719.86 (emmamglass/Bacterial_Pathogens_GENRE_Database): Glyoxylate and dicarboxylate metabolism
Organism: Corynebacterium pseudotuberculosis
7 reactions and 16 genes.
The model file names no subsystems; reactions are grouped by the subsystem or pathway that their identifiers have in BiGG, VMH, KEGG or MetaCyc, so a group may be only a fragment of its pathway.
The model names genes by KEGG entries, such as cter:A606_04300. These are probably homologs, not this organism's own genes.

1. Phosphoglycolate Phosphatase, Glyoxysomal (rxn35247_c), EC 3.1.3.18
   2-Phosphoglycolate + H2O → Glycolate + Phosphate  (cytosol)
   Genes: cter:A606_04300 or cpl:Cp3995_1534

2. (S)-2-Hydroxy-Acid Oxidase (rxn34231_c), EC 1.1.3.15
   O2 + Glycolate → Glyoxalate + H2O2  (cytosol)
   Genes: agv:OJF2_52760

3. CAT (rxn31381_c), EC 1.11.1.21, 1.11.1.6
   2 H2O2 → 2 H2O + O2  (cytosol)
   Genes: cpl:Cp3995_0177 or rsa:RSal33209_0845

4. (2S)-ethylmalonyl-CoA epimerase (rxn16825_c), EC 5.1.99.1
   Ethylmalonyl-CoA ⇌ (2R)-ethylmalonyl-CoA  (cytosol)
   Genes: cpl:Cp3995_0867

5. Formyltetrahydrofolate Hydrolase (rxn32194_c), EC 3.5.1.10
   H2O + 10-Formyltetrahydrofolate ⇌ Formate + H+ + Tetrahydrofolate  (cytosol)
   Genes: halj:G9465_17605

6. Nad+ Oxidoreductase (rxn33328_c), EC 1.17.1.9, 1.2.1.2
   NAD + Formate → NADH + CO2  (cytosol)
   Genes: jaj:EKL02_12705

7. Aminomethyltransferase (rxn19763_c), EC 1.4.4.2, 1.8.1.4, 2.1.2.10
   NAD + Glycine + Tetrahydrofolate ⇌ 5-10-Methylenetetrahydrofolate + NADH + CO2 + NH3  (cytosol)
   Genes: cpk:CP1002_05905 or ehr:EHR_12850 or cpl:Cp3995_1477 or lil:LA_2115 or cpl:Cp3995_1478 or cpl:Cp3995_0242 or dru:Desru_3401 or hda:BB347_15885